One subsystem of 374930.9 (emmamglass/PATHGENN), a genome-scale metabolic model of Haemophilus influenzae PittEE: 6 reactions and 13 genes.
The model file names no subsystems; reactions are grouped by the subsystem or pathway that their identifiers have in BiGG, VMH, KEGG or MetaCyc, so a group may be only a fragment of its pathway.
Identifiers like dex:HWD60_13890 are KEGG genes, often of other species, which seem to stand in for this genome's matching genes.

reaction | equation | compartment | EC | gene rule | PMID
2,3-Dehydroadipyl-Coa Hydratase | (3S)-3-Hydroxyadipyl-CoA ⇌ 5-Carboxy-2-pentenoyl-CoA + H2O | cytosol | 4.2.1.17 | dex:HWD60_13890 | -
2-phenylacetamide amidohydrolase | 2-Phenylacetamide + H2O + H+ ⇌ NH3 + PACT | cytosol | 3.5.1.4 | vei:Veis_0353 or lagg:B0E33_10030 | -
Phenylacetate-Coa Ligase | PACT + ATP + CoA → PPi + AMP + 2 H+ + Phenylacetyl-CoA | cytosol | 6.2.1.30 | dwd:DSCW_47150 or dov:DSCO28_35770 or dba:Dbac_1405 or dalk:DSCA_28400 | -
phenylacetyl-CoA:quinone oxidoreductase | 2 Chinone + Phenylacetyl-CoA + H2O ⇌ Phenylglyoxylyl-CoA + 2 Quinol | cytosol | 1.17.5.1 | azo:azo1947 or shd:SUTH_01621 | -
phenylglyoxylyl-CoA hydrolase | H2O + Phenylglyoxylyl-CoA → Benzoylformate + CoA + H+ | cytosol | 3.1.2.25 | azo:azo1947 or shd:SUTH_01621 | -
Phenylalanine Transaminase | L-Glutamate + Phenylpyruvate ⇌ 2-Oxoglutarate + L-Phenylalanine | cytosol | 2.6.1.1, 2.6.1.5, 2.6.1.57 | hip:CGSHiEE_00640 or hie:R2846_1176 or hit:NTHI1423 or hiz:R2866_1235 | -

Subsystem: Phenylalanine metabolism